One subsystem of SRR9205757.asm1 (Gibbons-Lab/2021_microbiome_course_data), a genome-scale metabolic model of an organism or community that the file does not name: 5 reactions.
The model file names no subsystems; reactions are grouped by the subsystem or pathway that their identifiers have in BiGG, VMH, KEGG or MetaCyc, so a group may be only a fragment of its pathway.

- 3-Dehydroshikimate -> 3,4-Dihydroxybenzoate + H2O in the cytosol. Dehydroshikimate dehydratase (EC 4.2.1.118), no gene assigned.
- 3,4-Dihydroxybenzoate + O2 -> Cis,cis-Butadiene-1,2,4-tricarboxylate + 2 H+ in the cytosol. Protocatechuate 3 4 dioxygenase (EC 1.13.11.3), no gene assigned.
- Cis,cis-Butadiene-1,2,4-tricarboxylate + H+ -> 4-Carboxymuconolactone in the cytosol. 3 carboxy cis cis muconate cycloisomerase (EC 5.5.1.2), no gene assigned.
- 5-Oxo-4,5-dihydrofuran-2-acetate + H2O -> 3-Oxoadipate + H+ in the cytosol. 3-oxoadipate enol-lactone hydrolase (EC 3.1.1.24), no gene assigned.
- 3-Oxoadipate + Succinyl-CoA -> 3-Oxoadipyl-CoA + Succinate in the cytosol. 3-oxoadipate CoA-transferase (EC 2.8.3.6), no gene assigned.

Subsystem: Aromatic Compounds Degradation, B Ketoadipate pathway